# Cardiolipin Biosynthesis CL(16:1(9Z)/18:2(9Z,12Z)/20:5(5Z,8Z,11Z,14Z,17Z)/16:1(9Z)) (SMP0210352)

Organism: Homo sapiens
Category: Metabolic

## Reactions among these elements
1. Dihydroxyacetone phosphate + NADH => Glycerol 3-phosphate + NAD; catalyst: Glycerol-3-phosphate dehydrogenase [NAD(+)], cytoplasmic (GPD1)
2. LysoPA(16:1(9Z)/0:0) + Linoleoyl-CoA => PA(16:1(9Z)/18:2(9Z,12Z)) + Coenzyme A; catalyst: 1-Acyl-sn-glycerol-3-phosphate acyltransferase epsilon (AGPAT5)
3. Cytidine triphosphate + PA(16:1(9Z)/18:2(9Z,12Z)) => Pyrophosphate + CDP-DG(16:1(9Z)/18:2(9Z,12Z)); catalyst: Phosphatidate cytidylyltransferase 2 (CDS2)
4. CDP-DG(16:1(9Z)/18:2(9Z,12Z)) + Glycerol 3-phosphate => PGP(16:1(9Z)/18:2(9Z,12Z)) + Cytidine monophosphate; catalyst: CDP-diacylglycerol--glycerol-3-phosphate 3-phosphatidyltransferase, mitochondrial (PGS1)

## Proteins
Glycerol-3-phosphate dehydrogenase [NAD(+)], cytoplasmic (GPD1, P21695); 1-Acyl-sn-glycerol-3-phosphate acyltransferase epsilon (AGPAT5, Q9NUQ2); Phosphatidate cytidylyltransferase 2 (CDS2, O95674); CDP-diacylglycerol--glycerol-3-phosphate 3-phosphatidyltransferase, mitochondrial (PGS1, Q32NB8); Phosphatidylglycerophosphatase and protein-tyrosine phosphatase 1 (PTPMT1, Q8WUK0); Cardiolipin synthase (CRLS1, Q9UJA2); Glycerol-3-phosphate acyltransferase

## Genes in the diagram
GPAM

## Metabolites
CDP-DG(16:1(9Z)/18:2(9Z,12Z)); Coenzyme A; Cytidine monophosphate; Cytidine triphosphate; Dihydroxyacetone phosphate; Glycerol 3-phosphate; Hydrogen Ion; Linoleoyl-CoA; LysoPA(16:1(9Z)/0:0); NAD; NADH; PA(16:1(9Z)/18:2(9Z,12Z)); PG(16:0/16:0); PGP(16:1(9Z)/18:2(9Z,12Z)); Phosphate; Pyrophosphate; Water

## Description
Cardiolipin (CL) is an important component of the inner mitochondrial membrane where it constitutes about 20% of the total lipid composition. It is essential for the optimal function of numerous enzymes that are involved in mitochondrial energy metabolism (Wikipedia). Cardiolipin biosynthesis occurs mainly in the mitochondria, but there also exists an alternative synthesis route for CDP-diacylglycerol that takes place in the endoplasmic reticulum. This second route may supplement this pathway. All membrane-localized enzymes are coloured dark green in the image. First, dihydroxyacetone phosphate (or glycerone phosphate) from glycolysis is used by the cytosolic enzyme glycerol-3-phosphate dehydrogenase [NAD(+)] to synthesize sn-glycerol 3-phosphate. Second, the mitochondrial outer membrane enzyme glycerol-3-phosphate acyltransferase esterifies an acyl-group to the sn-1 position of sn-glycerol 3-phosphate to form 1-acyl-sn-glycerol 3-phosphate (lysophosphatidic acid or LPA). Third, the enzyme 1-acyl-sn-glycerol-3-phosphate acyltransferase converts LPA into phosphatidic acid (PA or 1,2-diacyl-sn-glycerol 3-phosphate) by esterifying an acyl-group to the sn-2 position of the glycerol backbone. PA is then transferred to the inner mitochondrial membrane to continue cardiolipin synthesis. Fourth, magnesium-dependent phosphatidate cytidylyltransferase catalyzes the conversion of PA into CDP-diacylglycerol. Fifth, CDP-diacylglycerol--glycerol-3-phosphate 3-phosphatidyltransferase synthesizes phosphatidylglycerophosphate (PGP). Sixth, phosphatidylglycerophosphatase and protein-tyrosine phosphatase dephosphorylates PGP to form phosphatidylglycerol (PG). Last, cardiolipin synthase catalyzes the synthesis of cardiolipin by transferring a phosphatidyl group from a second CDP-diacylglycerol to PG. It requires a divalent metal cation cofactor.

## References
PMID 16678169, PMID 21173190, PMID 22409430, PMID 18238778, PMID 16460752, PMID 24549054, PMID 7772607, PMID 14702039, PMID 17974005